# RNA polymerase - Aeromonas hydrophila pc104A
KEGG pathway ahp03020
Organism: Aeromonas hydrophila pc104A (Prokaryotes > Bacteria > other Gammaproteobacteria > Aeromonas)
Projected from a reference pathway through KEGG orthologs, so not all of it need apply to this organism.
Class: Genetic Information Processing > Transcription

Genes:
- rpoB (V429_22220): DNA-directed RNA polymerase subunit beta [K03043; EC 2.7.7.6]
- V429_22215: DNA-directed RNA polymerase subunit beta' [K03046; EC 2.7.7.6]
- V429_01755: DNA-directed RNA polymerase subunit alpha [K03040; EC 2.7.7.6]
- rpoZ (V429_00200): DNA-directed RNA polymerase subunit omega [K03060; EC 2.7.7.6]
